lysine synthesis in Arabidopsis thaliana
Subsystem of Arnold2014_fum2_Cntl_Loopless_Cyclic (HAHerrmann/FluxSamplingCol0Fum2), a genome-scale metabolic model of Arabidopsis thaliana. It holds 7 reactions and 11 genes.

reaction | equation | compartment | EC | gene rule | PMID
Asp-SeA dehydrogenase | Aspartyl-4-phosphate + H+, proton + NADPH => NADP+ + Aspartate 4-semialdehyde + Orthophosphate | chloroplast | 1.2.1.11 | 2*(AT1G14810) | -
DHD synthase | Aspartate 4-semialdehyde + Pyruvate => 2 H2O, water + H+, proton + 2,3-Dihydrodipicolinate | chloroplast | 4.2.1.52 | DHDPS2 [AT2G45440] or DHDPS1 [AT3G60880] | - Closed in the default model.
DHD reductase | 2,3-Dihydrodipicolinate + NADH + H+, proton => 2,3,4,5-Tetrahydrodipicolinate + NAD+ | chloroplast | 1.3.1.26, 1.17.1.8 | CRR1 [AT5G52100] or AT3G59890 or AT2G44040 | - Closed in the default model.
DAP aminotransferase | H+, proton + Glutamate + H2O, water + 2,3,4,5-Tetrahydrodipicolinate => Diaminopimelate + alpha-Ketoglutarate, 2-Oxoglutarate | chloroplast | 2.6.1.83 | 2*(AGD2 [AT4G33680]) | - Closed in the default model.
DAP epimerase | Diaminopimelate => meso-Diaminopimelate | chloroplast | 5.1.1.7 | AT3G53580 | - Closed in the default model.
DAP decarboxylase | meso-Diaminopimelate + H+, proton => Lysine + CO2, carbon dioxide | chloroplast | 4.1.1.20 | AT3G14390 or AT5G11880 | - Closed in the default model.
DHD reductase | NADPH + 2,3-Dihydrodipicolinate + H+, proton => NADP+ + 2,3,4,5-Tetrahydrodipicolinate | chloroplast | 1.3.1.26, 1.17.1.8 | CRR1 [AT5G52100] or AT3G59890 or AT2G44040 | - Closed in the default model.

Genes: 2*, AT1G14810, DHDPS2, DHDPS1, CRR1, AT3G59890, AT2G44040, AGD2, AT3G53580, AT3G14390, AT5G11880